Carbohydrate Metabolism in an organism or community that the file does not name
Subsystem of SRR9275185.asm1 (Gibbons-Lab/2021_microbiome_course_data), a genome-scale metabolic model of an organism or community that the file does not name. It holds 3 reactions and 1 gene.
The model file names no subsystems; reactions are grouped by the subsystem or pathway that their identifiers have in BiGG, VMH, KEGG or MetaCyc, so a group may be only a fragment of its pathway.

1. Alpha-D-Glucose 1-epimerase
   D-Glucose <=> Beta-D-Glucose  (cytosol)

2. ATP D-glucose 6-phosphotransferase
   ATP + Beta-D-Glucose => ADP + Beta D glucose 6 phosphate + H+  (cytosol)
   Genes: k141_28_166

3. Hexokinase (D-glucose:ATP)
   ATP + D-Glucose => ADP + D-Glucose 6-phosphate + H+  (cytosol)
   Genes: k141_28_166